AC (cumbof/muODE): pyrimidine deoxyribonucleotides de novo biosynthesis I
Organism: an organism or community that the file does not name
53 reactions and 10 genes.

1. ATP phosphohydrolase (protein-secreting) (rxn00062_c0), EC 7.1.2.2
   H2O + ATP -> Phosphate + H+ + ADP  (cytosol)
   Genes: CP102254_1_1733 or CP102254_1_2261 or CP102254_1_458 or CP102254_1_998

2. NAD+ phosphohydrolase (rxn00076_c0), EC 3.6.1.23, 3.6.1.9
   H2O + NAD -> 2 H+ + AMP + Nicotinamide ribonucleotide  (cytosol)
   Genes: CP102254_1_1102

3. ATP:2'-deoxy-5-hydroxymethylcytidine-5'-diphosphate phosphotransferase (rxn00107_c0), EC 2.7.4.6
   ATP + 2'-Deoxy-5-hydroxymethylcytidine-5'-diphosphate <-> ADP + 2'-Deoxy-5-hydroxymethylcytidine-5'-triphosphate  (cytosol)
   Genes: CP102254_1_3083

4. ATP:5-hydroxymethyldeoxycytidylate phosphotransferase (rxn00108_c0), EC 2.7.4.12, 2.7.4.13, 2.7.4.9
   ADP + 2'-Deoxy-5-hydroxymethylcytidine-5'-diphosphate <-> H+ + ATP + 5-Hydroxymethyldeoxycytidylate  (cytosol)

5. ATP:UDP phosphotransferase (rxn00117_c0), EC 2.7.4.6
   ATP + UDP <-> ADP + UTP  (cytosol)
   Genes: CP102254_1_3083

6. UTP phosphohydrolase (rxn00120_c0), EC 3.6.1.15
   H2O + UTP -> Phosphate + H+ + UDP  (cytosol)

7. Uridine triphosphate pyrophosphohydrolase (rxn00463_c0), EC 3.6.1.23, 3.6.1.9
   H2O + UTP -> PPi + 2 H+ + UMP  (cytosol)
   Genes: CP102254_1_1102

8. FAD nucleotidohydrolase (rxn00121_c0), EC 3.6.1.23, 3.6.1.9
   H2O + FAD -> 2 H+ + AMP + FMN  (cytosol)
   Genes: CP102254_1_1102

9. TMDSf (rxn11007_c0), EC 2.1.1.45
   5-10-Methylenetetrahydrofolate + dUMP + FMNH2 <-> H+ + FMN + Tetrahydrofolate + dTMP  (cytosol)
   Genes: CP102254_1_2537

10. ATP:dTMP phosphotransferase (rxn01513_c0), EC 2.7.4.12, 2.7.4.13, 2.7.4.9
   H+ + ATP + dTMP <-> ADP + dTDP  (cytosol)

11. ATP:dTDP phosphotransferase (rxn01512_c0), EC 2.7.4.6
   ATP + dTDP <-> ADP + TTP  (cytosol)
   Genes: CP102254_1_3083

12. NUCLEOSIDE-TRIPHOSPHATASE-RXN (rxn38189_c0), EC 3.6.1.15
   H2O + TTP -> Phosphate + H+ + dTDP  (cytosol)

13. UDP-glucose glucophosphohydrolase (rxn00212_c0), EC 3.6.1.23, 3.6.1.9
   H2O + UDP-glucose -> 2 H+ + UMP + Glucose-1-phosphate  (cytosol)
   Genes: CP102254_1_1102

14. ATP:GDP phosphotransferase (rxn00237_c0), EC 2.7.4.6
   ATP + GDP <-> ADP + GTP  (cytosol)
   Genes: CP102254_1_3083

15. GTP phosphohydrolase (vesicle-releasing) (rxn00241_c0), EC 3.6.1.15
   H2O + GTP -> Phosphate + H+ + GDP  (cytosol)

16. GTP diphosphohydrolase (diphosphate-forming) (rxn00301_c0), EC 3.6.1.23, 3.6.1.9
   H2O + GTP -> PPi + 2 H+ + GMP  (cytosol)
   Genes: CP102254_1_1102

17. 3'-phosphoadenylyl-sulfate sulfohydrolase (rxn00359_c0), EC 3.6.1.23, 3.6.1.9
   H2O + 3-phosphoadenylylsulfate -> 2 H+ + Adenosine 3-5-bisphosphate + Sulfate  (cytosol)
   Genes: CP102254_1_1102

18. Thiamin diphosphate phosphohydrolase (rxn00436_c0), EC 3.6.1.15
   H2O + TPP -> Phosphate + 2 H+ + Thiamine phosphate  (cytosol)

19. XTP pyrophosphohydrolase (rxn01962_c0), EC 3.6.1.23, 3.6.1.9
   H2O + XTP -> PPi + 2 H+ + XMP  (cytosol)
   Genes: CP102254_1_1102

20. Deamino-NAD+ nucleotidohydrolase (rxn02154_c0), EC 3.6.1.23, 3.6.1.9
   H2O + Deamido-NAD -> 2 H+ + AMP + Nicotinate ribonucleotide  (cytosol)
   Genes: CP102254_1_1102

21. Dephospho-CoA nucleotidohydrolase (rxn02176_c0), EC 3.6.1.23, 3.6.1.9
   H2O + Dephospho-CoA -> 2 H+ + AMP + Phosphopantetheine  (cytosol)
   Genes: CP102254_1_1102

22. Dinucleotide nucleotidohydrolase (rxn05763_c0), EC 3.6.1.23, 3.6.1.9
   H2O + Dinucleotide -> 2 Mononucleotide  (cytosol)
   Genes: CP102254_1_1102

23. ATP:deoxynucleoside-phosphate phosphotransferase (rxn06630_c0), EC 2.7.4.25, 2.7.4.14, 2.7.4.13
   ATP + Deoxynucleoside phosphate <-> ADP + Deoxynucleoside diphosphate  (cytosol)
   Genes: CP102254_1_1281

24. nucleoside-triphosphatase (XTP) (rxn09012_c0), EC 3.6.1.15
   H2O + XTP -> Phosphate + H+ + XDP  (cytosol)

25. inosine triphosphate pyrophosphatase (rxn11771_c0), EC 3.6.1.23, 3.6.1.9
   H2O + 6-Thioinosine-5'-triphosphate -> PPi + H+ + 6-Thioinosine 5'-monophosphate  (cytosol)
   Genes: CP102254_1_1102

26. ATP:nucleoside-diphosphate phosphotransferase (rxn00238_c0), EC 2.7.4.6
   ATP + NDP <-> ADP + NTP  (cytosol)
   Genes: CP102254_1_3083

27. NTP phosphohydrolase (rxn01666_c0), EC 3.6.1.15
   H2O + NTP -> Phosphate + H+ + NDP  (cytosol)

28. CTP phosphohydrolase (rxn00408_c0), EC 3.6.1.15
   H2O + CTP -> Phosphate + H+ + CDP  (cytosol)

29. ATP:CDP phosphotransferase (rxn00409_c0), EC 2.7.4.6
   ATP + CDP <-> ADP + CTP  (cytosol)
   Genes: CP102254_1_3083

30. 2'-Deoxycytidine diphosphate:oxidized-thioredoxin 2'-oxidoreductase (rxn06076_c0), EC 1.17.4.1
   CDP + trdrd -> H2O + dCDP + trdox  (cytosol)
   Genes: CP102254_1_3180 and CP102254_1_3181

31. ATP:dCDP phosphotransferase (rxn01673_c0), EC 2.7.4.6
   ATP + dCDP <-> ADP + dCTP  (cytosol)
   Genes: CP102254_1_3083

32. nucleoside triphosphate phosphohydrolase (rxn10584_c0), EC 3.6.1.15
   H2O + dCTP -> Phosphate + H+ + dCDP  (cytosol)

33. 2'-Deoxyribonucleoside diphosphate:oxidized-thioredoxin 2'-oxidoreductase (rxn06641_c0), EC 1.17.4.1
   H2O + trdox + 2'-Deoxyribonucleoside diphosphate <-> trdrd + Ribonucleoside diphosphate  (cytosol)
   Genes: CP102254_1_3180 and CP102254_1_3181

34. 2'-Deoxyadenosine 5'-diphosphate:oxidized-thioredoxin 2'-oxidoreductase (rxn05231_c0), EC 1.17.4.1
   ADP + trdrd -> H2O + dADP + trdox  (cytosol)
   Genes: CP102254_1_3180 and CP102254_1_3181

35. ATP:dADP phosphotransferase (rxn00839_c0), EC 2.7.4.6
   ATP + dADP <-> ADP + dATP  (cytosol)
   Genes: CP102254_1_3083

36. nucleoside triphosphate phosphohydrolase (rxn10583_c0), EC 3.6.1.15
   H2O + dATP -> Phosphate + H+ + dADP  (cytosol)

37. 2'-Deoxyguanosine 5'-diphosphate:oxidized-thioredoxin 2'-oxidoreductase (rxn05233_c0), EC 1.17.4.1
   GDP + trdrd -> H2O + dGDP + trdox  (cytosol)
   Genes: CP102254_1_3180 and CP102254_1_3181

38. ATP:dGDP phosphotransferase (rxn01353_c0), EC 2.7.4.6
   ATP + dGDP <-> ADP + dGTP  (cytosol)
   Genes: CP102254_1_3083

39. 2'-Deoxyguanosine 5'-triphosphate diphosphohydrolase (rxn01351_c0), EC 3.6.1.23, 3.6.1.9
   H2O + dGTP -> PPi + 2 H+ + dGMP  (cytosol)
   Genes: CP102254_1_1102

40. ATP:(d)GMP phosphotransferase (rxn01509_c0), EC 2.7.4.8
   H+ + ATP + dGMP <-> ADP + dGDP  (cytosol)

41. nucleoside triphosphate phosphohydrolase (rxn09516_c0), EC 3.6.1.15
   H2O + dGTP -> Phosphate + H+ + dGDP  (cytosol)

42. 2'-Deoxyuridine 5'-diphosphate:oxidized-thioredoxin 2'-oxidoreductase (rxn06075_c0), EC 1.17.4.1
   UDP + trdrd -> H2O + dUDP + trdox  (cytosol)
   Genes: CP102254_1_3180 and CP102254_1_3181

43. ATP:dUMP phosphotransferase (rxn01517_c0), EC 2.7.4.12, 2.7.4.13, 2.7.4.9
   H+ + ATP + dUMP <-> ADP + dUDP  (cytosol)

44. ATP:dUDP phosphotransferase (rxn01678_c0), EC 2.7.4.6
   ATP + dUDP <-> ADP + dUTP  (cytosol)
   Genes: CP102254_1_3083

45. dUTP nucleotidohydrolase (rxn01519_c0), EC 3.6.1.23, 3.6.1.9
   H2O + dUTP -> PPi + 2 H+ + dUMP  (cytosol)
   Genes: CP102254_1_1102

46. 5,10-Methylenetetrahydrofolate:dUMP C-methyltransferase (rxn01520_c0), EC 2.1.1.45
   5-10-Methylenetetrahydrofolate + dUMP -> Dihydrofolate + dTMP  (cytosol)
   Genes: CP102254_1_2537

47. dUTP nucleotidohydrolase (rxn01677_c0), EC 3.6.1.15
   H2O + dUTP -> Phosphate + H+ + dUDP  (cytosol)

48. ITP phosphohydrolase (rxn00513_c0), EC 3.6.1.15
   H2O + ITP -> Phosphate + H+ + IDP  (cytosol)

49. ATP:IDP phosphotransferase (rxn00515_c0), EC 2.7.4.6
   ATP + IDP <-> ADP + ITP  (cytosol)
   Genes: CP102254_1_3083

50. Inosine 5'-triphosphate pyrophosphohydrolase (rxn00514_c0), EC 3.6.1.23, 3.6.1.9
   H2O + ITP -> PPi + 2 H+ + IMP  (cytosol)
   Genes: CP102254_1_1102

51. ATP:dIDP phosphotransferase (rxn02517_c0), EC 2.7.4.6
   ATP + dIDP <-> ADP + dITP  (cytosol)
   Genes: CP102254_1_3083

52. 2'-Deoxyinosine-5'-triphosphate pyrophosphohydrolase (rxn02518_c0), EC 3.6.1.23, 3.6.1.9
   H2O + dITP -> PPi + 2 H+ + dIMP  (cytosol)
   Genes: CP102254_1_1102

53. nucleoside-triphosphatase (dITP) (rxn09011_c0), EC 3.6.1.15
   H2O + dITP -> Phosphate + H+ + dIDP  (cytosol)

Genes: CP102254_1_1733, CP102254_1_2261, CP102254_1_458, CP102254_1_998, CP102254_1_1102, CP102254_1_3083, CP102254_1_2537, CP102254_1_3180, CP102254_1_3181, CP102254_1_1281